model (SysBioChalmers/EnzymeConstrained_humanModels): genome-scale metabolic model of Homo sapiens
File model.mat in the GitHub repository SysBioChalmers/EnzymeConstrained_humanModels.
Automatically generated model for 786-O

The model has 7210 reactions, 5664 metabolites and 2134 genes. Metabolites by compartment: cytosol 1963, mitochondria 744, boundary 666, extracellular 625, endoplasmic reticulum 624, peroxisome 386, lysosome 338, Golgi apparatus 217, nucleus 100, inner mitochondria 1.

Subsystems (reactions, genes):
- Transport reactions: 1813, 329
- Exchange/demand reactions: 800, 7
- Fatty acid oxidation: 385, 56
- Leukotriene metabolism: 153, 117
- Drug metabolism: 151, 28
- Carnitine shuttle (endoplasmic reticular): 131, 6
- Formation and hydrolysis of cholesterol esters: 126, 2
- Nucleotide metabolism: 112, 135
- Carnitine shuttle (mitochondrial): 109, 6
- N-glycan metabolism: 99, 61
- Glycerophospholipid metabolism: 91, 71
- Sphingolipid metabolism: 87, 91
- Purine metabolism: 86, 87
- Inositol phosphate metabolism: 84, 84
- Keratan sulfate degradation: 76, 13
- Arachidonic acid metabolism: 73, 52
- Glycerolipid metabolism: 73, 36
- Bile acid biosynthesis: 73, 58
- Phenylalanine, tyrosine and tryptophan biosynthesis: 69, 54
- Metabolism of xenobiotics by cytochrome P450: 69, 33
- Fatty acid activation (cytosolic): 67, 6
- Pyrimidine metabolism: 66, 57
- Folate metabolism: 62, 20
- Omega-3 fatty acid metabolism: 61, 38
- Acyl-CoA hydrolysis: 61, 5
- Beta oxidation of even-chain fatty acids (mitochondrial): 59, 12
- Keratan sulfate biosynthesis: 59, 15
- Fatty acid biosynthesis: 56, 17
- Fatty acid activation (endoplasmic reticular): 55, 5
- Carnitine shuttle (cytosolic): 55, 2
- Arginine and proline metabolism: 54, 35
- Retinol metabolism: 54, 32
- Estrogen metabolism: 52, 28
- Beta oxidation of even-chain fatty acids (peroxisomal): 49, 9
- Cholesterol metabolism: 49, 25
- Chondroitin / heparan sulfate biosynthesis: 44, 27
- Glycine, serine and threonine metabolism: 43, 29
- Tricarboxylic acid cycle and glyoxylate/dicarboxylate metabolism: 42, 42
- Valine, leucine, and isoleucine metabolism: 41, 40
- Chondroitin sulfate degradation: 40, 13
- Miscellaneous: 39, 37
- Beta oxidation of unsaturated fatty acids (n-9) (peroxisomal): 38, 9
- Beta oxidation of odd-chain fatty acids (mitochondrial): 38, 11
- Vitamin E metabolism: 38, 29
- Glycolysis / Gluconeogenesis: 37, 52
- Omega-6 fatty acid metabolism: 37, 33
- Fatty acid biosynthesis (unsaturated): 32, 11
- Steroid metabolism: 32, 39
- Cysteine and methionine metabolism: 31, 33
- Fatty acid biosynthesis (even-chain): 30, 6
- Fatty acid biosynthesis (odd-chain): 29, 1
- Heparan sulfate degradation: 29, 11
- Pyruvate metabolism: 28, 32
- Glycosylphosphatidylinositol (GPI)-anchor biosynthesis: 28, 24
- Pentose phosphate pathway: 27, 23
- Alanine, aspartate and glutamate metabolism: 27, 23
- Lysine metabolism: 27, 50
- Cholesterol biosynthesis 1 (Bloch pathway): 27, 18
- Nicotinate and nicotinamide metabolism: 26, 29
- Tyrosine metabolism: 24, 15
- Amino sugar and nucleotide sugar metabolism: 24, 25
- Biopterin metabolism: 24, 6
- Beta oxidation of poly-unsaturated fatty acids (mitochondrial): 22, 11
- Prostaglandin biosynthesis: 22, 21
- Pool reactions: 22, 12
- Beta oxidation of unsaturated fatty acids (n-9) (mitochondrial): 21, 13
- Glycosphingolipid biosynthesis-ganglio series: 21, 14
- Starch and sucrose metabolism: 20, 15
- Aminoacyl-tRNA biosynthesis: 20, 27
- Fatty acid elongation (even-chain): 20, 11
- Acylglycerides metabolism: 20, 26
- Beta oxidation of phytanic acid (peroxisomal): 19, 18
- Beta oxidation of di-unsaturated fatty acids (n-6) (peroxisomal): 19, 11
- Beta oxidation of di-unsaturated fatty acids (n-6) (mitochondrial): 19, 15
- Glycosphingolipid biosynthesis-lacto and neolacto series: 18, 14
- Vitamin D metabolism: 18, 5
- Beta oxidation of unsaturated fatty acids (n-7) (mitochondrial): 17, 13
- Androgen metabolism: 17, 12
- Glycosphingolipid metabolism: 17, 54
- Propanoate metabolism: 16, 31
- Glutathione metabolism: 16, 23
- Cholesterol biosynthesis 3 (Kandustch-Russell pathway): 16, 8
- Pantothenate and CoA biosynthesis: 16, 11
- Fructose and mannose metabolism: 15, 22
- Linoleate metabolism: 15, 14
- Terpenoid backbone biosynthesis: 15, 12
- Isolated: 15, 368
- Porphyrin metabolism: 15, 15
- Galactose metabolism: 14, 21
- Metabolism of other amino acids: 14, 18
- Biotin metabolism: 14, 4
- Pentose and glucuronate interconversions: 13, 13
- Beta oxidation of branched-chain fatty acids (mitochondrial): 13, 9
- Fatty acid elongation (odd-chain): 12, 11
- Fatty acid desaturation (even-chain): 12, 4
- Eicosanoid metabolism: 12, 16
- Histidine metabolism: 11, 33
- Vitamin B6 metabolism: 11, 8
- Phosphatidylinositol phosphate metabolism: 11, 12
- O-glycan metabolism: 10, 21
- Blood group biosynthesis: 10, 8
- Oxidative phosphorylation: 9, 102
- Glycosphingolipid biosynthesis-globo series: 9, 12
- Ether lipid metabolism: 9, 20
- Ubiquinone synthesis: 9, 3
- Tryptophan metabolism: 8, 15
- Carnitine shuttle (peroxisomal): 8, 6
- Beta oxidation of unsaturated fatty acids (n-7) (peroxisomal): 8, 9
- Artificial reactions: 8, 0
- Butanoate metabolism: 7, 16
- Beta-alanine metabolism: 7, 11
- Protein degradation: 7, 15
- ROS detoxification: 7, 5
- Serotonin and melatonin biosynthesis: 7, 13
- Lipoic acid metabolism: 6, 3
- Bile acid recycling: 6, 4
- Vitamin A metabolism: 6, 4
- Protein assembly: 5, 1
- Protein modification: 5, 114
- Sulfur metabolism: 5, 5
- Riboflavin metabolism: 5, 7
- Thiamine metabolism: 5, 3
- C5-branched dibasic acid metabolism: 4, 3
- Cholesterol biosynthesis 2: 4, 3
- Ascorbate and aldarate metabolism: 4, 7
- Vitamin B12 metabolism: 4, 2
- Glucocorticoid biosynthesis: 3, 2
- Fatty acid desaturation (odd-chain): 2, 1
- Heme synthesis: 2, 2
- Heme degradation: 2, 2
- Urea cycle: 2, 1
- Nitrogen metabolism: 1, 5
- R group synthesis: 1, 0
- Triacylglycerol synthesis: 1, 1
- Phenylalanine metabolism: 1, 1
- Vitamin B2 metabolism: 1, 1
- CoA synthesis: 1, 1
- Beta oxidation of odd-chain fatty acids (peroxisomal): 1, 0
- Xenobiotics metabolism: 1, 0

Biomass reaction biomass_components: alanine [cytosol] + arginine [cytosol] + asparagine [cytosol] + aspartate [cytosol] + cholesterol [cytosol] + cholesterol-ester pool [endoplasmic reticulum] + CL pool [cytosol] + cysteine [cytosol] + DNA [nucleus] + DNA-5-methylcytosine [nucleus] + glutamate [cytosol] + glutamine [cytosol] + glycine [cytosol] + histidine [cytosol] + isoleucine [cytosol] + leucine [cytosol] + lipid droplet [cytosol] + lysine [cytosol] + methionine [cytosol] + phenylalanine [cytosol] + phosphatidate-LD-TAG pool [cytosol] + PI pool [cytosol] + proline [cytosol] + RNA [cytosol] + serine [cytosol] + SM pool [cytosol] + threonine [cytosol] + tryptophan [cytosol] + tyrosine [cytosol] + valine [cytosol] + glycogen [cytosol] + cofactors and vitamins [cytosol] => biomass [cytosol]

Biomass reaction biomass_HepG2: 150 ATP [cytosol] + 0.04 cholesterol [cytosol] + 0.09 DNA [nucleus] + 150 H2O [cytosol] + 0.11 RNA [cytosol] + 0.02 glycogen [cytosol] + 0.05 fatty acid pool [cytosol] + 0.01 heparan sulfate [cytosol] + 0.557 metabolite pool [cytosol] + 0.12 phosphatidyl pool [cytosol] + 4.71 protein pool [cytosol] => 150 ADP [cytosol] + 150 Pi [cytosol] + biomass [cytosol]